One subsystem of myb71 (jotech/gapseq), a genome-scale metabolic model of an organism or community that the file does not name: 7 reactions and 1 gene.

1. fumarate reductase, EC 1.3.5.1
   Fumarate + Menaquinol 8 → Succinate + Menaquinone 8  (cytosol)
   Genes: MYb71_1_2477

2. fumarate reductase complex (i.e. FRD, involved in anaerobic respiration, repressed in aerobic respiration), EC 1.3.5.1
   Succinate + Ubiquinone-8 → Fumarate + Ubiquinol-8  (cytosol)
   Genes: MYb71_1_2477

3. fumarate reductase, EC 1.3.5.1
   Fumarate + 2-Demethylmenaquinol 8 → Succinate + 2-Demethylmenaquinone 8  (cytosol)
   Genes: MYb71_1_2477

4. Succinic dehydrogenase, EC 1.3.5.1
   Succinate + Ubiquinone-6 → Fumarate + Ubiquinol-6  (cytosol)
   Genes: MYb71_1_2477

5. fumarate reductase, EC 1.3.5.1
   Fumarate + Menaquinol6 → Succinate + Menaquinone6  (cytosol)
   Genes: MYb71_1_2477

6. succinate dehydrogenase (menaquinol 7:0 proton), EC 1.3.5.1
   Fumarate [cytosol] + mql7 [extracellular space] ⇌ Succinate [cytosol] + Menaquinone 7 [extracellular space]
   Genes: MYb71_1_2477

7. succinate dehydrogenase (methylmenaquinol 7: 0proton), EC 1.3.5.1
   Fumarate [cytosol] + methymenaquinol 7 [extracellular space] → Succinate [cytosol] + methylmenaquinone 7 [extracellular space]
   Genes: MYb71_1_2477

Subsystem: NADH to fumarate electron transfer